A KEGG organism pathway
Organism: Rhodopseudomonas palustris BisB5 (Prokaryotes > Bacteria > Alphaproteobacteria > Rhodopseudomonas)
Genes are placed on KEGG's reference pathway by orthology. The organism may not use every step.

Reactions
* 1D-myo-Inositol 3-phosphate => myo-Inositol. 1D-myo-Inositol 3-phosphate + H2O <=> myo-Inositol + Orthophosphate (R01187, EC 3.1.3.25). Catalysed by myo-inositol-1(or 4)-monophosphatase: RPD_4111, RPD_4320.
* Inositol 1-phosphate => myo-Inositol. Inositol 1-phosphate + H2O <=> myo-Inositol + Orthophosphate (R01185, EC 3.1.3.25). Catalysed by myo-inositol-1(or 4)-monophosphatase: RPD_4111, RPD_4320.
* 3-Oxopropanoate => Acetyl-CoA. 3-Oxopropanoate + CoA + NAD+ <=> Acetyl-CoA + CO2 + NADH + H+ (R00705, EC 1.2.1.18, 1.2.1.27). Catalysed by malonate-semialdehyde dehydrogenase (acetylating) / methylmalonate-semialdehyde dehydrogenase: RPD_3302.
* 3-Oxopropanoate => Acetyl-CoA. 3-Oxopropanoate + CoA + NADP+ <=> Acetyl-CoA + CO2 + NADPH + H+ (R00706, EC 1.2.1.18). Catalysed by malonate-semialdehyde dehydrogenase (acetylating) / methylmalonate-semialdehyde dehydrogenase: RPD_3302.
* Glycerone phosphate => D-Glyceraldehyde 3-phosphate. D-Glyceraldehyde 3-phosphate <=> Glycerone phosphate (R01015, EC 5.3.1.1). Catalysed by triosephosphate isomerase (TIM): RPD_2826.
* myo-Inositol 4-phosphate => myo-Inositol. myo-Inositol 4-phosphate + H2O <=> myo-Inositol + Orthophosphate (R01186, EC 3.1.3.25). Catalysed by myo-inositol-1(or 4)-monophosphatase: RPD_4111, RPD_4320.

This pathway is Inositol phosphate metabolism - Rhodopseudomonas palustris BisB5.
KEGG pathway rpd00562
Class: Metabolism > Carbohydrate metabolism
